A KEGG organism pathway
Organism: Escherichia coli K-12 DH10B (Prokaryotes > Bacteria > Enterobacteria > Escherichia)
The steps and any description are KEGG's general ones. This genome's genes are matched to them by orthology.

Reaction sequence 1
Step 1: Nitrate => Nitrite. Nitrite + Acceptor + H2O <=> Nitrate + Reduced acceptor (R00798, EC 1.7.99.-). Catalysed by nitrate reductase / nitrite oxidoreductase, alpha subunit: narG (ECDH10B_1283), narZ (ECDH10B_1599); nitrate reductase / nitrite oxidoreductase, beta subunit: narH (ECDH10B_1284), narY (ECDH10B_1598); nitrate reductase gamma subunit: narI (ECDH10B_1286), narV (ECDH10B_1596); nitrate reductase (cytochrome): napA (ECDH10B_2363); nitrate reductase (cytochrome), electron transfer subunit: napB (ECDH10B_2360). Alternatively: Nitrate + Hydroquinone <=> Nitrite + Quinone + H2O (R09497, EC 1.7.5.1). Catalysed by nitrate reductase / nitrite oxidoreductase, alpha subunit: narG, narZ; nitrate reductase / nitrite oxidoreductase, beta subunit: narH, narY; nitrate reductase gamma subunit: narI, narV. Alternatively: 2 Ferrocytochrome + Nitrate <=> 2 Ferricytochrome + Nitrite + H2O (R03071, EC 1.9.6.1). Catalysed by nitrate reductase (cytochrome): napA.
Step 2: Nitrite => Ammonia. Ammonia + 3 NAD+ + 2 H2O <=> Nitrite + 3 NADH + 3 H+ (R00787, EC 1.7.1.15). Catalysed by nitrite reductase (NADH) large subunit: nirB (ECDH10B_3541); nitrite reductase (NADH) small subunit: nirD (ECDH10B_3542). Alternatively: Ammonia + 2 H2O + 6 Ferricytochrome c <=> Nitrite + 6 Ferrocytochrome c + 6 H+ (R05712, EC 1.7.2.2). Catalysed by nitrite reductase (cytochrome c-552): nrfA (ECDH10B_4260).

Further reactions
  Carbamoyl phosphate => Carbamate. ATP + Carbamate <=> ADP + Carbamoyl phosphate (R01395, EC 2.7.2.2). Catalysed by carbamate kinase: ybcF (ECDH10B_0477), yqeA (ECDH10B_3049).
  Ammonia => L-Glutamine. ATP + L-Glutamate + Ammonia <=> ADP + Orthophosphate + L-Glutamine (R00253, EC 6.3.1.2). Catalysed by glutamine synthetase: glnA (ECDH10B_4060).
  L-Glutamate <=> Ammonia. L-Glutamate + NADP+ + H2O <=> 2-Oxoglutarate + Ammonia + NADPH + H+ (R00248, EC 1.4.1.13, 1.4.1.4). Catalysed by glutamate dehydrogenase (NADP+): gdhA (ECDH10B_1899); glutamate synthase (NADPH) large chain: gltB (ECDH10B_3387); glutamate synthase (NADPH) small chain: gltD (ECDH10B_3388).
  L-Glutamine => L-Glutamate. 2 L-Glutamate + NADP+ <=> L-Glutamine + 2-Oxoglutarate + NADPH + H+ (R00114, EC 1.4.1.13). Catalysed by glutamate synthase (NADPH) large chain: gltB; glutamate synthase (NADPH) small chain: gltD.
  CO2 => HCO3-. HCO3- + H+ <=> CO2 + H2O (R10092, EC 4.2.1.1). Catalysed by carbonic anhydrase: can (ECDH10B_0106).
  HCO3- + Cyanate => Carbamate. Cyanate + H+ + HCO3- <=> CO2 + Carbamate (R03546, EC 4.2.1.104). Catalysed by cyanate lyase: cynS (ECDH10B_1353).
  Hydroxylamine => Ammonia. Ammonia + NAD+ + H2O <=> Hydroxylamine + NADH + H+ (R00143, EC 1.7.99.1). Catalysed by hydroxylamine reductase: hcp (ECDH10B_0943).

Other genes on the map
  narK (ECDH10B_1282): nitrate/nitrite transporter [K02575]
  narU (ECDH10B_1600): nitrate/nitrite transporter [K02575]

This pathway is Nitrogen metabolism - Escherichia coli K-12 DH10B.
KEGG pathway ecd00910
Class: Metabolism > Energy metabolism

Modules complete in this genome
  Dissimilatory nitrate reduction, nitrate => ammonia (M00530)
